Transport in Acetoanaerobium sticklandii DSM 519
Subsystem of EMBL GEMs Acetoanaerobium sticklandii DSM 519, a genome-scale metabolic model of Acetoanaerobium sticklandii DSM 519. It holds 66 reactions and 72 genes.
The model file names no subsystems; reactions are grouped by the subsystem or pathway that their identifiers have in BiGG, VMH, KEGG or MetaCyc, so a group may be only a fragment of its pathway.

1. 3  AMP transport inout via proton symport
   3'-AMP [extracellular space] + H+ [extracellular space] <-> H+ [cytosol] + 3'-AMP [cytosol]

2. 3  CMP transport in via proton symport
   3'-cmp [extracellular space] + H+ [extracellular space] <-> H+ [cytosol] + 3'-cmp [cytosol]

3. Guanosine 3  phsophate transport inout via proton symport
   3'-GMP [extracellular space] + H+ [extracellular space] <-> H+ [cytosol] + 3'-GMP [cytosol]

4. 3  UMP transport in via proton symport
   3'-UMP [extracellular space] + H+ [extracellular space] <-> H+ [cytosol] + 3'-UMP [cytosol]

5. ARB Dabc
   ATP [cytosol] + H2O [cytosol] + D Arabinose [extracellular space] -> ADP [cytosol] + H+ [cytosol] + Phosphate [cytosol] + D Arabinose [cytosol]

6. L-arabinose transport via proton symport
   L-Arabinose [extracellular space] + H+ [extracellular space] <-> L-Arabinose [cytosol] + H+ [cytosol]

7. Calcium efflux  via ABC system, EC 3.6.3, 3.6.3.8
   ATP [cytosol] + Calcium [cytosol] + H2O [cytosol] -> ADP [cytosol] + H+ [cytosol] + Phosphate [cytosol] + Calcium [extracellular space]
   Genes: WP_013361810.1

8. Cadmium transport out via ABC system, EC 3.6.3.46
   ATP [cytosol] + Cadmium [cytosol] + H2O [cytosol] -> ADP [cytosol] + H+ [cytosol] + Phosphate [cytosol] + Cadmium [extracellular space]
   Genes: WP_041487315.1

9. Choline transport via ABC system
   ATP [cytosol] + H2O [cytosol] + Choline [extracellular space] -> ADP [cytosol] + Choline [cytosol] + H+ [cytosol] + Phosphate [cytosol]
   Genes: WP_013360253.1 and WP_013360260.1

10. COAt
   CoA [extracellular space] <-> CoA [cytosol]

11. D-alanine transport via proton symport
   D-Alanine [extracellular space] + H+ [extracellular space] <-> D-Alanine [cytosol] + H+ [cytosol]
   Genes: WP_013361803.1

12. Dodecanoate transport via proton symport
   Dodecanoate (n-C12:0) [periplasm] + H+ [periplasm] -> Dodecanoate (n-C12:0) [cytosol] + H+ [cytosol]

13. Dipeptide transport via ABC system  cgly
   ATP [cytosol] + H2O [cytosol] + Cys-Gly [extracellular space] -> ADP [cytosol] + Cys-Gly [cytosol] + H+ [cytosol] + Phosphate [cytosol]
   Genes: WP_013360800.1 and WP_013360801.1 and WP_013360802.1 and WP_013360804.1

14. D-serine transport via proton symport
   H+ [extracellular space] + D-Serine [extracellular space] <-> H+ [cytosol] + D-Serine [cytosol]

15. Ethanolamine transport inout via proton symport
   Ethanolamine [extracellular space] + H+ [extracellular space] -> Ethanolamine [cytosol] + H+ [cytosol]
   Genes: WP_013360479.1

16. Iron (II) transport via ABC system
   ATP [cytosol] + H2O [cytosol] + Fe2+ [extracellular space] -> ADP [cytosol] + Fe2+ [cytosol] + H+ [cytosol] + Phosphate [cytosol]
   Genes: WP_013361584.1 or WP_013362118.1 or (WP_013360488.1 and WP_013360489.1)

17. Iron  III  dicitrate transport via ABC system
   ATP [cytosol] + H2O [cytosol] + 2 Citrate [extracellular space] + Fe3+ [extracellular space] -> ADP [cytosol] + 2 Citrate [cytosol] + Fe3+ [cytosol] + H+ [cytosol] + Phosphate [cytosol]

18. Formate transport in via proton symport
   Formate [extracellular space] + H+ [extracellular space] -> Formate [cytosol] + H+ [cytosol]
   Genes: WP_013362282.1

19. Galactitol transport via PEP:Pyr PTS
   Phosphoenolpyruvate [cytosol] + Galactitol [extracellular space] -> Galactitol 1-phosphate [cytosol] + Pyruvate [cytosol]

20. D-glucuronate transport via proton symport, reversible
   D-Glucuronate [extracellular space] + H+ [extracellular space] <-> D-Glucuronate [cytosol] + H+ [cytosol]

21. L-glutamate transport via ABC system, EC 3.6.3.21
   ATP [cytosol] + H2O [cytosol] + L-Glutamate [extracellular space] -> ADP [cytosol] + L-Glutamate [cytosol] + H+ [cytosol] + Phosphate [cytosol]
   Genes: WP_013361818.1 and WP_013361819.1

22. L glutamate transport via proton symport  reversible
   L-Glutamate [extracellular space] + H+ [extracellular space] <-> L-Glutamate [cytosol] + H+ [cytosol]
   Genes: WP_013360823.1

23. Na+/glutamate symport
   L-Glutamate [extracellular space] + Sodium [extracellular space] -> L-Glutamate [cytosol] + Sodium [cytosol]
   Genes: WP_013360823.1

24. Glycine betaine transport via ABC system
   ATP [cytosol] + H2O [cytosol] + Glycine betaine [extracellular space] -> ADP [cytosol] + Glycine betaine [cytosol] + H+ [cytosol] + Phosphate [cytosol]
   Genes: WP_013360253.1 and WP_013360260.1

25. Glycine betaine transport via proton symport, reversible
   Glycine betaine [extracellular space] + H+ [extracellular space] <-> Glycine betaine [cytosol] + H+ [cytosol]
   Genes: WP_013361274.1

26. Glycerol transport via uniport (facilitated diffusion)
   Glycerol [extracellular space] -> Glycerol [cytosol]
   Genes: WP_041487478.1

27. Hexadecanoate transport via proton symport
   H+ [periplasm] + Hexadecanoate (n-C16:0) [periplasm] -> H+ [cytosol] + Hexadecanoate (n-C16:0) [cytosol]

28. Indoleacetaldehyde transport  extracellular
   Indole 3 acetaldehyde [cytosol] <-> Indole 3 acetaldehyde [extracellular space]

29. Malate HNa lactate antiporter
   L-Lactate [cytosol] + Sodium [cytosol] + 2 H+ [extracellular space] + L-Malate [extracellular space] -> 2 H+ [cytosol] + L-Malate [cytosol] + L-Lactate [extracellular space] + Sodium [extracellular space]
   Genes: WP_013362592.1

30. L-methionine transport via ABC system
   ATP [cytosol] + H2O [cytosol] + L-Methionine [extracellular space] -> ADP [cytosol] + H+ [cytosol] + L-Methionine [cytosol] + Phosphate [cytosol]
   Genes: (WP_013360313.1 and WP_013361865.1 and WP_041487442.1) or (WP_013361864.1 and WP_013361865.1 and WP_041487442.1)

31. L methionine S oxide transport via ABC system
   ATP [cytosol] + H2O [cytosol] + L Methionine S oxide [extracellular space] -> ADP [cytosol] + H+ [cytosol] + Phosphate [cytosol] + L Methionine S oxide [cytosol]
   Genes: WP_013360313.1 and WP_013361865.1 and WP_041487442.1

32. L methionine R oxide transport via ABC system
   ATP [cytosol] + H2O [cytosol] + L methionine R oxide [extracellular space] -> ADP [cytosol] + H+ [cytosol] + Phosphate [cytosol] + L methionine R oxide [cytosol]
   Genes: WP_013360313.1 and WP_013361865.1 and WP_041487442.1

33. Magnesium transport via ABC system, EC 3.6.3.2
   ATP [cytosol] + H2O [cytosol] + Magnesium [extracellular space] -> ADP [cytosol] + H+ [cytosol] + Magnesium [cytosol] + Phosphate [cytosol]
   Genes: WP_013362168.1

34. Magnesium transport in/out via permease (no H+)
   Magnesium [extracellular space] -> Magnesium [cytosol]
   Genes: WP_013360912.1 or WP_013362576.1 or WP_041487255.1

35. Manganese transport via ABC system, EC 3.6.3.35
   ATP [cytosol] + H2O [cytosol] + Mn2+ [extracellular space] -> ADP [cytosol] + H+ [cytosol] + Mn2+ [cytosol] + Phosphate [cytosol]
   Genes: WP_013360824.1 and WP_013360825.1

36. Molybdate transport via ABC system, EC 3.6.3.29
   ATP [cytosol] + H2O [cytosol] + Molybdate [extracellular space] -> ADP [cytosol] + H+ [cytosol] + Molybdate [cytosol] + Phosphate [cytosol]

37. Methanesulfonate transport via ABC system
   ATP [cytosol] + H2O [cytosol] + Methanesulfonate [extracellular space] -> ADP [cytosol] + H+ [cytosol] + Methanesulfonate [cytosol] + Phosphate [cytosol]
   Genes: WP_013360296.1 and WP_013361639.1 and WP_079588909.1

38. Sodium proton antiporter (H:NA is 2)
   Sodium [cytosol] + 2 H+ [extracellular space] -> 2 H+ [cytosol] + Sodium [extracellular space]
   Genes: WP_013360329.1 and WP_041487222.1

39. O-antigen unit (O5) translocase
   H+ [periplasm] + Undecaprenyl diphosphate galactose-rhamnose-mannose-abequose-acetyl [cytosol] -> H+ [cytosol] + Undecaprenyl diphosphate galactose-rhamnose-mannose-abequose-acetyl [periplasm]

40. O-antigen unit (O5) translocase
   Undecaprenyl diphosphate galactose-rhamnose-mannose-abequose-acetyl [periplasm] -> Undecaprenyl diphosphate galactose-rhamnose-mannose-abequose-acetyl [extracellular space]

41. Octadecanoate transport via proton symport
   H+ [periplasm] + Octadecanoate (n-C18:0) [periplasm] -> H+ [cytosol] + Octadecanoate (n-C18:0) [cytosol]

42. Octadecenoate transport via proton symport
   H+ [periplasm] + Octadecenoate (n-C18:1) [periplasm] -> H+ [cytosol] + Octadecenoate (n-C18:1) [cytosol]

43. Phosphate transport via ABC system, EC 3.6.3.27
   ATP [cytosol] + H2O [cytosol] + Phosphate [extracellular space] -> ADP [cytosol] + H+ [cytosol] + 2 Phosphate [cytosol]
   Genes: WP_013360830.1 and WP_013360831.1 and WP_013360832.1 and WP_013360833.1

44. Phosphate transport in/out via three Na+ symporter
   3 Sodium [extracellular space] + Phosphate [extracellular space] -> 3 Sodium [cytosol] + Phosphate [cytosol]
   Genes: WP_013360819.1

45. L-proline transport via ABC system
   ATP [cytosol] + H2O [cytosol] + L-Proline [extracellular space] -> ADP [cytosol] + H+ [cytosol] + Phosphate [cytosol] + L-Proline [cytosol]
   Genes: WP_013360253.1 and WP_013360260.1

46. Putrescine transport via ABC system, EC 3.6.3.31
   ATP [cytosol] + H2O [cytosol] + Putrescine [extracellular space] -> ADP [cytosol] + H+ [cytosol] + Phosphate [cytosol] + Putrescine [cytosol]
   Genes: WP_013360298.1 and WP_013361415.1 and WP_013361417.1 and WP_041487169.1

47. Agmatine/putrescine antiporter (periplasm)
   Putrescine [cytosol] + Agmatine [periplasm] <-> Agmatine [cytosol] + Putrescine [periplasm]
   Genes: WP_013362567.1

48. Raffinose transport in via proton symport
   H+ [extracellular space] + Raffinose [extracellular space] -> H+ [cytosol] + Raffinose [cytosol]

49. Riboflavin transport in via proton symport
   H+ [extracellular space] + Riboflavin [extracellular space] -> H+ [cytosol] + Riboflavin [cytosol]
   Genes: WP_013362511.1

50. Ferredoxin:NAD oxidoreductase ( 2 protons traslocation)
   3 H+ [cytosol] + NAD+ [cytosol] + Ferredoxin (reduced form 4:2) [cytosol] -> NADH [cytosol] + 2 H+ [extracellular space] + Ferredoxin (oxidized form 4:2) [cytosol]
   Genes: WP_013361610.1 and WP_013361612.1 and WP_013361613.1 and WP_013361614.1 and WP_013361615.1 and WP_079590137.1

51. Sulfate transport in via proton symport
   H+ [extracellular space] + Sulfate [extracellular space] -> H+ [cytosol] + Sulfate [cytosol]
   Genes: WP_013362265.1

52. Spermidine transport via ABC system, EC 3.6.3.31
   ATP [cytosol] + H2O [cytosol] + Spermidine [extracellular space] -> ADP [cytosol] + H+ [cytosol] + Phosphate [cytosol] + Spermidine [cytosol]
   Genes: WP_013360298.1 and WP_013361415.1 and WP_013361417.1 and WP_041487169.1

53. Sulfur diffusion
   Sulfur [extracellular space] <-> Sulfur [cytosol]
   Genes: none (spontaneous)

54. L tryptophan reversible transport via proton symport
   H+ [extracellular space] + L-Tryptophan [extracellular space] <-> H+ [cytosol] + L-Tryptophan [cytosol]
   Genes: WP_013362260.1

55. Tetradecanoate transport via proton symport
   H+ [periplasm] + Tetradecanoate (n-C14:0) [periplasm] -> H+ [cytosol] + Tetradecanoate (n-C14:0) [cytosol]

56. D-xylose transport via ABC system
   ATP [cytosol] + H2O [cytosol] + D-Xylose [extracellular space] -> ADP [cytosol] + H+ [cytosol] + Phosphate [cytosol] + D-Xylose [cytosol]
   Genes: (WP_013360757.1 and WP_013360990.1 and WP_013361219.1) or (WP_013360760.1 and WP_013360762.1 and WP_013360763.1)

57. Zinc transport via ABC system, EC 3.6.3.5
   ATP [cytosol] + H2O [cytosol] + Zinc [extracellular space] -> ADP [cytosol] + H+ [cytosol] + Phosphate [cytosol] + Zinc [cytosol]
   Genes: WP_013360824.1 and WP_013360825.1

58. Cobalt transport via ABC system
   ATP [cytosol] + H2O [cytosol] + Co2+ [extracellular space] -> ADP [cytosol] + Co2+ [cytosol] + H+ [cytosol] + Phosphate [cytosol]
   Genes: (WP_013360492.1 and WP_013360493.1 and WP_013361880.1) or (WP_013362376.1 and WP_013362378.1 and WP_013362379.1)

59. Cobalt (Co+2) transport via diffusion (extracellular to cytoplasm)
   Co2+ [cytosol] <-> Co2+ [extracellular space]
   Genes: WP_013360912.1

60. Copper transport via ABC system, EC 3.6.3.4
   ATP [cytosol] + H2O [cytosol] + Cu2+ [extracellular space] -> ADP [cytosol] + Cu2+ [cytosol] + H+ [cytosol] + Phosphate [cytosol]

61. Copper export via ATPase, EC 3.6.3.4
   ATP [cytosol] + Cu2+ [cytosol] + H2O [cytosol] -> ADP [cytosol] + H+ [cytosol] + Phosphate [cytosol] + Cu2+ [extracellular space]
   Genes: WP_013362262.1

62. Nitrite transport in via proton symport, reversible
   H+ [extracellular space] + Nitrite [extracellular space] <-> H+ [cytosol] + Nitrite [cytosol]
   Genes: WP_013362766.1

63. Nitrite transport out via proton antiport
   Nitrite [cytosol] + H+ [extracellular space] -> H+ [cytosol] + Nitrite [extracellular space]
   Genes: WP_013362766.1

64. Nitrate transport in via nitrite antiport
   Nitrite [cytosol] + Nitrate [extracellular space] -> Nitrate [cytosol] + Nitrite [extracellular space]

65. D-ribose transport via ABC system, EC 3.6.3.17
   ATP [cytosol] + H2O [cytosol] + D-Ribose [extracellular space] -> ADP [cytosol] + H+ [cytosol] + Phosphate [cytosol] + D-Ribose [cytosol]
   Genes: WP_013360990.1 and WP_013362617.1 and WP_013362620.1 and WP_041487343.1

66. D ribose transport out via ABC system
   ATP [cytosol] + H2O [cytosol] + D-Ribose [cytosol] -> ADP [cytosol] + H+ [cytosol] + Phosphate [cytosol] + D-Ribose [extracellular space]
   Genes: WP_013360990.1 and WP_013362617.1 and WP_013362620.1 and WP_041487343.1

Genes: WP_013362567.1, WP_013361810.1, WP_041487315.1, WP_013360253.1, WP_013360260.1, WP_013360492.1, WP_013360493.1, WP_013361880.1, WP_013362376.1, WP_013362378.1, WP_013362379.1, WP_013360912.1, WP_013362262.1, WP_013361803.1, WP_013360800.1, WP_013360801.1, WP_013360802.1, WP_013360804.1, WP_013360479.1, WP_013361584.1, WP_013362118.1, WP_013360488.1, WP_013360489.1, WP_013362282.1, WP_013361818.1, WP_013361819.1, WP_013360823.1, WP_013361274.1, WP_041487478.1, WP_013362592.1, WP_013360313.1, WP_013361865.1, WP_041487442.1, WP_013361864.1, WP_013362168.1, WP_013362576.1, WP_041487255.1, WP_013360824.1, WP_013360825.1, WP_013360296.1, WP_013361639.1, WP_079588909.1, WP_013360329.1, WP_041487222.1, WP_013362766.1, WP_013360830.1, WP_013360831.1, WP_013360832.1, WP_013360833.1, WP_013360819.1, WP_013360298.1, WP_013361415.1, WP_013361417.1, WP_041487169.1, WP_013360990.1, WP_013362617.1, WP_013362620.1, WP_041487343.1, WP_013362511.1, WP_013361610.1, WP_013361612.1, WP_013361613.1, WP_013361614.1, WP_013361615.1, WP_079590137.1, WP_013362265.1, WP_013362260.1, WP_013360757.1, WP_013361219.1, WP_013360760.1, WP_013360762.1, WP_013360763.1